CC (cumbof/muODE): uracil degradation I (reductive)
Organism: an organism or community that the file does not name
3 reactions and 1 gene.

- NADP + Hydrouracil ⇌ H+ + NADPH + Uracil in the cytosol. 5,6-Dihydrouracil:NADP+ oxidoreductase (EC 1.3.1.2), encoded by CP102277_1_1889. KEGG R00978; MetaNetX MNXR97814.
- NADP + Dihydrothymine ⇌ H+ + NADPH + Thymine in the cytosol. 5,6-Dihydrothymine:NADP+ oxidoreductase (EC 1.3.1.2), encoded by CP102277_1_1889. MetaNetX MNXR97815.
- H+ + NADPH + 5-FU ⇌ NADP + 5-Fluorodihydrouracil in the cytosol. 5,6-dihydro-5-fluorouracil:NADP+ 5-oxidoreductase (EC 1.3.1.2), encoded by CP102277_1_1889. KEGG R08226; MetaNetX MNXR95070.